fatty acid biosynthesis initiation (type I) in an organism or community that the file does not name
Subsystem of C_acetobutylicum (DriesClose/Validation-PaRMMoSaHN), a genome-scale metabolic model of an organism or community that the file does not name. It holds 35 reactions and 13 genes.

1. Acetyl-CoA:carbon-dioxide ligase (ADP-forming), EC 6.4.1.2
   ATP + Acetyl-CoA + H2CO3 → Phosphate + H+ + ADP + Malonyl-CoA  (cytosol)
   Genes: BCPNCO_18210 and BCPNCO_18215

2. Malonyl-CoA:[acyl-carrier-protein] S-malonyltransferase, EC 2.3.1.85, 2.3.1.86
   Malonyl-CoA + ACP → CoA + Malonyl-acyl-carrierprotein-  (cytosol)
   Genes: BCPNCO_18240 or BCPNCO_18245

3. Octanoyl-[acyl-carrier protein]:malonyl-[acyl-carrier-protein] C-acyltransferase (decarboxylating), EC 2.3.1.179, 2.3.1.41
   H+ + Octanoyl-ACP + Malonyl-acyl-carrierprotein- → CO2 + 3-oxodecanoyl-acp + ACP  (cytosol)
   Genes: BCPNCO_10345 or BCPNCO_18235 or BCPNCO_18240 or BCPNCO_18245 or BCPNCO_18260 or BCPNCO_19560

4. (3R)-3-Hydroxydecanoyl-[acyl-carrier-protein]:NADP+ oxidoreductase, EC 2.3.1.85, 2.3.1.86
   H+ + NADPH + 3-oxodecanoyl-acp → NADP + (R)-3-Hydroxydecanoyl-[acyl-carrier protein]  (cytosol)
   Genes: BCPNCO_02035 or BCPNCO_13265 or BCPNCO_18240 or BCPNCO_18245

5. (3R)-3-Hydroxybutanoyl-[acyl-carrier-protein] hydro-lyase, EC 2.3.1.85, 2.3.1.86
   (R)-3-Hydroxydecanoyl-[acyl-carrier protein] ⇌ H2O + (2E)-Decenoyl-[acp]  (cytosol)
   Genes: BCPNCO_18225 or BCPNCO_18240 or BCPNCO_18245

6. Decanoyl-[acyl-carrier protein]:malonyl-CoA C-acyltransferase(decarboxylating, oxoacyl- and enoyl-reducing), EC 1.3.1.9
   H+ + NADH + (2E)-Decenoyl-[acp] → NAD + Decanoyl-ACP  (cytosol)
   Genes: BCPNCO_02550 or BCPNCO_18240 or BCPNCO_18245

7. Decanoyl-[acyl-carrier protein]:malonyl-[acyl-carrier-protein] C-acyltransferase (decarboxylating), EC 2.3.1.179, 2.3.1.41
   H+ + Decanoyl-ACP + Malonyl-acyl-carrierprotein- → CO2 + 3-oxododecanoyl-acp + ACP  (cytosol)
   Genes: BCPNCO_10345 or BCPNCO_18235 or BCPNCO_18240 or BCPNCO_18245 or BCPNCO_18260 or BCPNCO_19560

8. (3R)-3-Hydroxydodecanoyl-[acyl-carrier-protein]:NADP+ oxidoreductase, EC 2.3.1.85, 2.3.1.86
   NADP + D-3-Hydroxydodecanoyl-[acp] ⇌ H+ + NADPH + 3-oxododecanoyl-acp  (cytosol)
   Genes: BCPNCO_02035 or BCPNCO_13265 or BCPNCO_18240 or BCPNCO_18245

9. acetyl-CoA:[acyl-carrier-protein] S-acetyltransferase, EC 2.3.1.180
   Acetyl-CoA + ACP ⇌ CoA + Acetyl-ACP  (cytosol)
   Genes: BCPNCO_18240 or BCPNCO_18245 or BCPNCO_18260

10. Acyl-[acyl-carrier-protein]:malonyl-[acyl-carrier-protein] C-acyltransferase (decarboxylating), EC 2.3.1.179, 2.3.1.41
   H+ + Malonyl-acyl-carrierprotein- + Acetyl-ACP → CO2 + Acetoacetyl-ACP + ACP  (cytosol)
   Genes: BCPNCO_10345 or BCPNCO_18235 or BCPNCO_18240 or BCPNCO_18245 or BCPNCO_18260 or BCPNCO_19560

11. (3R)-3-Hydroxybutanoyl-[acyl-carrier protein]:NADP+ oxidoreductase, EC 2.3.1.85, 2.3.1.86
   NADP + (R)-3-Hydroxybutanoyl-[acyl-carrier protein] ⇌ H+ + NADPH + Acetoacetyl-ACP  (cytosol)
   Genes: BCPNCO_02035 or BCPNCO_13265 or BCPNCO_18240 or BCPNCO_18245

12. Decanoyl-[acyl-carrier protein]:malonyl-CoA C-acyltransferase(decarboxylating, oxoacyl- and enoyl-reducing and thioester-hydrolysing), EC 2.3.1.86, 2.3.1.85
   H+ + NADPH + (2E)-Decenoyl-[acp] → NADP + Decanoyl-ACP  (cytosol)
   Genes: BCPNCO_18240

13. Tetradecanoyl-[acyl-carrier protein]:malonyl-[acyl-carrier-protein] C-acyltransferase (decarboxylating), EC 2.3.1.179, 2.3.1.41
   H+ + Myristoyl-ACP + Malonyl-acyl-carrierprotein- → CO2 + 3-oxohexadecanoyl-acp + ACP  (cytosol)
   Genes: BCPNCO_10345 or BCPNCO_18235 or BCPNCO_18240 or BCPNCO_18245 or BCPNCO_18260 or BCPNCO_19560

14. (3R)-3-Hydroxypalmitoyl-[acyl-carrier-protein]:NADP+ oxidoreductase, EC 2.3.1.85, 2.3.1.86
   NADP + R-3-hydroxypalmitoyl-acyl-carrierprotein- ⇌ H+ + NADPH + 3-oxohexadecanoyl-acp  (cytosol)
   Genes: BCPNCO_02035 or BCPNCO_13265 or BCPNCO_18240 or BCPNCO_18245

15. dodecanoyl-[acyl-carrier-protein]:malonyl-[acyl-carrier-protein] C-acyltransferase (decarboxylating), EC 2.3.1.179, 2.3.1.41
   H+ + Dodecanoyl-ACP + Malonyl-acyl-carrierprotein- → CO2 + 3-oxotetradecanoyl-acp + ACP  (cytosol)
   Genes: BCPNCO_10345 or BCPNCO_18235 or BCPNCO_18240 or BCPNCO_18245 or BCPNCO_18260 or BCPNCO_19560

16. (3R)-3-Hydroxytetradecanoyl-[acyl-carrier-protein]:NADP+ oxidoreductase, EC 2.3.1.85, 2.3.1.86
   NADP + HMA ⇌ H+ + NADPH + 3-oxotetradecanoyl-acp  (cytosol)
   Genes: BCPNCO_02035 or BCPNCO_13265 or BCPNCO_18240 or BCPNCO_18245

17. butyryl-[acyl-carrier protein]:malonyl-[acyl-carrier-protein] C-acyltransferase (decarboxylating), EC 2.3.1.179, 2.3.1.41
   H+ + Butyryl-ACP + Malonyl-acyl-carrierprotein- → CO2 + 3-Oxohexanoyl-[acp] + ACP  (cytosol)
   Genes: BCPNCO_10345 or BCPNCO_18235 or BCPNCO_18240 or BCPNCO_18245 or BCPNCO_18260 or BCPNCO_19560

18. (3R)-3-Hydroxyhexanoyl-[acyl-carrier-protein]:NADP+ oxidoreductase, EC 2.3.1.85, 2.3.1.86
   NADP + D-3-Hydroxyhexanoyl-[acp] ⇌ H+ + NADPH + 3-Oxohexanoyl-[acp]  (cytosol)
   Genes: BCPNCO_02035 or BCPNCO_13265 or BCPNCO_18240 or BCPNCO_18245

19. hexanoyl-[acyl-carrier protein]:malonyl-[acyl-carrier-protein] C-acyltransferase (decarboxylating), EC 2.3.1.179, 2.3.1.41
   H+ + Hexanoyl-ACP + Malonyl-acyl-carrierprotein- → CO2 + 3-oxooctanoyl-acp + ACP  (cytosol)
   Genes: BCPNCO_10345 or BCPNCO_18235 or BCPNCO_18240 or BCPNCO_18245 or BCPNCO_18260 or BCPNCO_19560

20. (3R)-3-Hydroxyoctanoyl-[acyl-carrier-protein]:NADP+ oxidoreductase, EC 2.3.1.85, 2.3.1.86
   NADP + (R)-3-Hydroxyoctanoyl-[acyl-carrier protein] ⇌ H+ + NADPH + 3-oxooctanoyl-acp  (cytosol)
   Genes: BCPNCO_02035 or BCPNCO_13265 or BCPNCO_18240 or BCPNCO_18245

21. Butyryl-[acyl-carrier protein]:malonyl-CoA C-acyltransferase(decarboxylating, oxoacyl- and enoyl-reducing), EC 1.3.1.9
   H+ + NADH + But-2-enoyl-[acyl-carrier protein] → NAD + Butyryl-ACP  (cytosol)
   Genes: BCPNCO_02550 or BCPNCO_18240 or BCPNCO_18245

22. Dodecanoyl-[acyl-carrier protein]:malonyl-CoA C-acyltransferase(decarboxylating, oxoacyl- and enoyl-reducing), EC 1.3.1.9
   H+ + NADH + (2E)-Dodecenoyl-[acp] → NAD + Dodecanoyl-ACP  (cytosol)
   Genes: BCPNCO_02550 or BCPNCO_18240 or BCPNCO_18245

23. (3R)-3-Hydroxybutanoyl-[acyl-carrier-protein] hydro-lyase, EC 2.3.1.85, 2.3.1.86
   D-3-Hydroxyhexanoyl-[acp] ⇌ H2O + (2E)-Hexenoyl-[acp]  (cytosol)
   Genes: BCPNCO_18225 or BCPNCO_18240 or BCPNCO_18245

24. Hexanoyl-[acyl-carrier protein]:malonyl-CoA C-acyltransferase(decarboxylating, oxoacyl- and enoyl-reducing), EC 1.3.1.9
   H+ + NADH + (2E)-Hexenoyl-[acp] → NAD + Hexanoyl-ACP  (cytosol)
   Genes: BCPNCO_02550 or BCPNCO_18240 or BCPNCO_18245

25. Hexanoyl-[acyl-carrier protein]:oxoacyl- and enoyl-reducing and thioester-hydrolysing), EC 2.3.1.86, 2.3.1.85
   H+ + NADPH + (2E)-Hexenoyl-[acp] → NADP + Hexanoyl-ACP  (cytosol)
   Genes: BCPNCO_18240 or BCPNCO_18250

26. (3R)-3-Hydroxypalmitoyl-[acyl-carrier-protein] hydro-lyase, EC 2.3.1.85, 2.3.1.86
   R-3-hydroxypalmitoyl-acyl-carrierprotein- ⇌ H2O + (2E)-Hexadecenoyl-[acp]  (cytosol)
   Genes: BCPNCO_18225 or BCPNCO_18240 or BCPNCO_18245

27. Hexadecanoyl-[acyl-carrier protein]:malonyl-CoA C-acyltransferase(decarboxylating, oxoacyl- and enoyl-reducing), EC 1.3.1.9
   H+ + NADH + (2E)-Hexadecenoyl-[acp] → NAD + hexadecanoyl-acp  (cytosol)
   Genes: BCPNCO_02550 or BCPNCO_18240 or BCPNCO_18245

28. Hexadecanoyl-[acyl-carrier protein:malonyl-CoA C-acyltransferase(decarboxylating, oxoacyl- and enoyl-reducing and thioester-hydrolysing), EC 2.3.1.86, 2.3.1.85
   H+ + NADPH + (2E)-Hexadecenoyl-[acp] → NADP + hexadecanoyl-acp  (cytosol)
   Genes: BCPNCO_18240

29. (3R)-3-Hydroxybutanoyl-[acyl-carrier-protein] hydro-lyase, EC 2.3.1.85, 2.3.1.86
   (R)-3-Hydroxyoctanoyl-[acyl-carrier protein] → H2O + (2E)-Octenoyl-[acp]  (cytosol)
   Genes: BCPNCO_18225 or BCPNCO_18240 or BCPNCO_18245

30. Octanoyl-[acyl-carrier protein]:malonyl-CoA C-acyltransferase(decarboxylating, oxoacyl- and enoyl-reducing), EC 1.3.1.9
   H+ + NADH + (2E)-Octenoyl-[acp] → NAD + Octanoyl-ACP  (cytosol)
   Genes: BCPNCO_02550 or BCPNCO_18240 or BCPNCO_18245

31. Octanoyl-[acyl-carrier protein]:malonyl-CoA C-acyltransferase(decarboxylating, oxoacyl- and enoyl-reducing and thioester-hydrolysing), EC 2.3.1.86, 2.3.1.85
   H+ + NADPH + (2E)-Octenoyl-[acp] → NADP + Octanoyl-ACP  (cytosol)
   Genes: BCPNCO_18240 or BCPNCO_18250

32. (3R)-3-Hydroxypalmitoyl-[acyl-carrier-protein] hydro-lyase, EC 2.3.1.85, 2.3.1.86
   HMA ⇌ H2O + (2E)-Tetradecenoyl-[acp]  (cytosol)
   Genes: BCPNCO_18225 or BCPNCO_18240 or BCPNCO_18245

33. Tetradecanoyl-[acyl-carrier protein]:malonyl-CoA C-acyltransferase(decarboxylating, oxoacyl- and enoyl-reducing), EC 1.3.1.9
   H+ + NADH + (2E)-Tetradecenoyl-[acp] → NAD + Myristoyl-ACP  (cytosol)
   Genes: BCPNCO_02550 or BCPNCO_18240 or BCPNCO_18245

34. Tetradecanoyl-[acyl-carrier protein]:malonyl-CoA C-acyltransferase(decarboxylating, oxoacyl- and enoyl-reducing and thioester-hydrolysing), EC 2.3.1.86, 2.3.1.85
   H+ + NADPH + (2E)-Tetradecenoyl-[acp] → NADP + Myristoyl-ACP  (cytosol)
   Genes: BCPNCO_18240

35. Dodecanoyl-[acyl-carrier protein]: malonyl-CoA C-acyltransferase(decarboxylating, oxoacyl- and enoyl-reducing and thioester-hydrolysing), EC 2.3.1.86, 2.3.1.85
   H+ + NADPH + (2E)-Dodecenoyl-[acp] → NADP + Dodecanoyl-ACP  (cytosol)
   Genes: BCPNCO_18240 or BCPNCO_18250